Nicotinate and nicotinamide metabolism in Herminiimonas arsenicoxydans
Subsystem of KBase model GCF_000026125.1, a genome-scale metabolic model of Herminiimonas arsenicoxydans. It holds 11 reactions and 11 genes.
The model file names no subsystems; reactions are grouped by the subsystem or pathway that their identifiers have in BiGG, VMH, KEGG or MetaCyc, so a group may be only a fragment of its pathway.

1. Nicotinamide ribonucleotide phosphohydrolase, EC 3.1.3.5
   H2O + Nicotinamide ribonucleotide -> Phosphate + N-Ribosylnicotinamide  (cytosol)
   Genes: HEAR_RS06875 and HEAR_RS02965

2. NADPH:NAD+ oxidoreductase (B-specific), EC 1.6.1.1, 1.6.1.2, 1.6.1.3
   NAD + NADPH <-> NADH + NADP  (cytosol)
   Genes: HEAR_RS01530 or HEAR_RS01535

3. ATP:NAD+ 2'-phosphotransferase, EC 2.7.1.23
   ATP + NAD <-> NADP + ADP + H+  (cytosol)
   Genes: HEAR_RS12345

4. L-aspartate:oxygen oxidoreductase, EC 1.4.3.16
   O2 + L-Aspartate -> H2O2 + H+ + Iminoaspartate  (cytosol)
   Genes: HEAR_RS06455

5. glycerone phosphate:iminosuccinate alkyltransferase (cyclizing), EC 2.5.1.72
   Glycerone-phosphate + Iminoaspartate -> 2 H2O + Phosphate + Quinolinate  (cytosol)
   Genes: HEAR_RS05035

6. Nicotinate-nucleotide:pyrophosphate phosphoribosyltransferase (carboxylating), EC 2.4.2.19
   H+ + PRPP + Quinolinate -> CO2 + PPi + Nicotinate ribonucleotide  (cytosol)
   Genes: HEAR_RS05040

7. Nicotinate D-ribonucleotide phosphohydrolase, EC 3.1.3.5
   H2O + Nicotinate ribonucleotide -> Phosphate + Nicotinate D-ribonucleoside  (cytosol)
   Genes: HEAR_RS06875 and HEAR_RS02965

8. ATP:nicotinamide-nucleotide adenylyltransferase, EC 2.7.7.1, 2.7.7.18
   ATP + Nicotinate ribonucleotide <-> PPi + Deamido-NAD  (cytosol)
   Genes: HEAR_RS02525

9. Deamido-NAD+:L-glutamine amido-ligase (AMP-forming), EC 6.3.5.1
   H2O + ATP + L-Glutamine + Deamido-NAD -> NAD + PPi + AMP + L-Glutamate + 2 H+  (cytosol)
   Genes: HEAR_RS04685

10. deamido-NAD+:ammonia ligase (AMP-forming), EC 6.3.1.5, 6.3.5.1
   ATP + NH3 + Deamido-NAD -> NAD + PPi + AMP + 2 H+  (cytosol)
   Genes: HEAR_RS04685

11. Nicotinate D-ribonucleotide:diphosphate phosphoribosyltransferase, EC 2.4.2.11
   PPi + Nicotinate ribonucleotide <-> PRPP + Niacin  (cytosol)
   Genes: HEAR_RS00070